Path2Models BMID000000141319: Fatty acid elongation
Organism: Staphylococcus aureus (strain Newman)
13 reactions and 4 genes.
The model assigns no subsystems; reactions are grouped by the KEGG pathway of their KEGG reaction, so a group may be only a fragment of its pathway. Arrows are two-way because the pipeline did not curate directions.

1. butanoyl-CoA:acetyl-CoA C-butanoyltransferase (MNXR343_i), EC 2.3.1.155, 2.3.1.16, 2.3.1.9
   CoA + 3-oxohexanoyl-CoA <-> acetyl-CoA(4-) + butanoyl-CoA  (intracellular)
   Genes: NWMN_0346 or NWMN_0167

2. Hexanoyl-CoA:acetyl-CoA C-acyltransferase (MNXR344_i), EC 2.3.1.155, 2.3.1.16, 2.3.1.9
   CoA + 3-oxooctanoyl-CoA <-> acetyl-CoA(4-) + hexanoyl-CoA  (intracellular)
   Genes: NWMN_0167

3. Octanoyl-CoA:acetyl-CoA C-acyltransferase (MNXR345_i), EC 2.3.1.155, 2.3.1.16, 2.3.1.9
   CoA + 3-oxodecanoyl-CoA <-> acetyl-CoA(4-) + octanoyl-CoA(4-)  (intracellular)
   Genes: NWMN_0167

4. Decanoyl-CoA:acetyl-CoA C-acyltransferase (MNXR346_i), EC 2.3.1.155, 2.3.1.16, 2.3.1.9
   CoA + 3-oxolauroyl-CoA <-> acetyl-CoA(4-) + decanoyl-CoA  (intracellular)
   Genes: NWMN_0167

5. Lauroyl-CoA:acetyl-CoA C-acyltransferase (MNXR347_i), EC 2.3.1.155, 2.3.1.16, 2.3.1.9
   CoA + 3-oxotetradecanoyl-CoA <-> acetyl-CoA(4-) + lauroyl-CoA(4-)  (intracellular)
   Genes: NWMN_0167

6. myristoyl-CoA:acetylCoA C-myristoyltransferase (MNXR348_i), EC 2.3.1.155, 2.3.1.16, 2.3.1.9
   CoA + 3-oxopalmitoyl-CoA(4-) <-> acetyl-CoA(4-) + myristoyl-CoA(4-)  (intracellular)
   Genes: NWMN_0167

7. (S)-hydroxyhexanoyl-CoA:NAD+ oxidoreductase (MNXR2901_i), EC 1.1.1.211, 1.1.1.35
   H(+) + NADH(2-) + 3-oxohexanoyl-CoA <-> (S)-3-hydroxyhexanoyl-CoA + NAD(+)  (intracellular)
   Genes: NWMN_0168

8. (S)-hydroxyoctanoyl-CoA:NAD+ oxidoreductase (MNXR2902_i), EC 1.1.1.211, 1.1.1.35
   H(+) + NADH(2-) + 3-oxooctanoyl-CoA <-> (S)-3-hydroxyoctanoyl-CoA + NAD(+)  (intracellular)
   Genes: NWMN_0168

9. (S)-hydroxydecanoyl-CoA:NAD+ oxidoreductase (MNXR2903_i), EC 1.1.1.211, 1.1.1.35
   H(+) + NADH(2-) + 3-oxodecanoyl-CoA <-> (S)-3-hydroxydecanoyl-CoA + NAD(+)  (intracellular)
   Genes: NWMN_0168

10. (S)-3-hydroxydodecanoyl-CoA:NAD+ oxidoreductase (MNXR2904_i), EC 1.1.1.211, 1.1.1.35
   H(+) + NADH(2-) + 3-oxolauroyl-CoA <-> (S)-3-hydroxylauroyl-CoA + NAD(+)  (intracellular)
   Genes: NWMN_0168

11. (S)-3-Hydroxytetradecanoyl-CoA:NAD+ oxidoreductase (MNXR2905_i), EC 1.1.1.211, 1.1.1.35
   H(+) + NADH(2-) + 3-oxotetradecanoyl-CoA <-> (S)-3-hydroxytetradecanoyl-CoA + NAD(+)  (intracellular)
   Genes: NWMN_0168

12. (S)-3-Hydroxyhexadecanoyl-CoA:NAD+ oxidoreductase (MNXR2906_i), EC 1.1.1.211, 1.1.1.35
   H(+) + NADH(2-) + 3-oxopalmitoyl-CoA(4-) <-> NAD(+) + (S)-3-hydroxypalmitoyl-CoA  (intracellular)
   Genes: NWMN_0168

13. Palmitoyl-CoA hydrolase (MNXR1988_i), EC 3.1.2.2, 3.1.2.22
   H2O + palmitoyl-CoA <-> H(+) + palmitate + CoA  (intracellular)
   Genes: NWMN_0170

Genes: NWMN_0346, NWMN_0167, NWMN_0168, NWMN_0170